Cardiolipin Biosynthesis CL(a-15:0/18:0/21:0/23:0) (SMP0239786)

Organism: Homo sapiens
Category: Metabolite Pathway / Metabolic

Description
Cardiolipin (CL) is an important component of the inner mitochondrial membrane where it constitutes about 20% of the total lipid composition. It is essential for the optimal function of numerous enzymes that are involved in mitochondrial energy metabolism (Wikipedia). Cardiolipin biosynthesis occurs mainly in the mitochondria, but there also exists an alternative synthesis route for CDP-diacylglycerol that takes place in the endoplasmic reticulum. This second route may supplement this pathway. All membrane-localized enzymes are coloured dark green in the image. First, dihydroxyacetone phosphate (or glycerone phosphate) from glycolysis is used by the cytosolic enzyme glycerol-3-phosphate dehydrogenase [NAD(+)] to synthesize sn-glycerol 3-phosphate. Second, the mitochondrial outer membrane enzyme glycerol-3-phosphate acyltransferase esterifies an acyl-group to the sn-1 position of sn-glycerol 3-phosphate to form 1-acyl-sn-glycerol 3-phosphate (lysophosphatidic acid or LPA). Third, the enzyme 1-acyl-sn-glycerol-3-phosphate acyltransferase converts LPA into phosphatidic acid (PA or 1,2-diacyl-sn-glycerol 3-phosphate) by esterifying an acyl-group to the sn-2 position of the glycerol backbone. PA is then transferred to the inner mitochondrial membrane to continue cardiolipin synthesis. Fourth, magnesium-dependent phosphatidate cytidylyltransferase catalyzes the conversion of PA into CDP-diacylglycerol. Fifth, CDP-diacylglycerol--glycerol-3-phosphate 3-phosphatidyltransferase synthesizes phosphatidylglycerophosphate (PGP). Sixth, phosphatidylglycerophosphatase and protein-tyrosine phosphatase dephosphorylates PGP to form phosphatidylglycerol (PG). Last, cardiolipin synthase catalyzes the synthesis of cardiolipin by transferring a phosphatidyl group from a second CDP-diacylglycerol to PG. It requires a divalent metal cation cofactor.

Reactions among these elements
1. Dihydroxyacetone phosphate + NADH => Glycerol 3-phosphate + NAD; catalyst: Glycerol-3-phosphate dehydrogenase [NAD(+)], cytoplasmic (GPD1)

Proteins
Glycerol-3-phosphate dehydrogenase [NAD(+)], cytoplasmic (GPD1, P21695); 1-Acyl-sn-glycerol-3-phosphate acyltransferase epsilon (AGPAT5, Q9NUQ2); Phosphatidate cytidylyltransferase 2 (CDS2, O95674); CDP-diacylglycerol--glycerol-3-phosphate 3-phosphatidyltransferase, mitochondrial (PGS1, Q32NB8); Phosphatidylglycerophosphatase and protein-tyrosine phosphatase 1 (PTPMT1, Q8WUK0); Cardiolipin synthase (CRLS1, Q9UJA2); Glycerol-3-phosphate acyltransferase

Genes in the diagram
GPAM

Metabolites
Anteisopentadecanoyl-CoA; Coenzyme A; Cytidine monophosphate; Cytidine triphosphate; Dihydroxyacetone phosphate; Glycerol 3-phosphate; Hydrogen Ion; NAD; NADH; PG(16:0/16:0); Phosphate; Pyrophosphate; Stearoyl-CoA; Water

References
PMID 16678169, PMID 21173190, PMID 22409430, PMID 16460752, PMID 24549054, PMID 7772607, PMID 14702039, PMID 17974005